Purine and Pyrimidine Biosynthesis in an organism or community that the file does not name
Subsystem of NT5024 (franciscozorrilla/melanie_screen_GEMs), a genome-scale metabolic model of an organism or community that the file does not name. It holds 24 reactions and 22 genes.
The model file names no subsystems; reactions are grouped by the subsystem or pathway that their identifiers have in BiGG, VMH, KEGG or MetaCyc, so a group may be only a fragment of its pathway.

1. Adenylosuccinate synthase, EC 6.3.4.4
   L-Aspartate + GTP + IMP -> N6-(1,2-Dicarboxyethyl)-AMP + GDP + 2 H+ + Phosphate  (cytosol)
   Genes: NZ_CP089331_1_33

2. Adenylsuccinate lyase, EC 4.3.2.2
   N6-(1,2-Dicarboxyethyl)-AMP <-> AMP + Fumarate  (cytosol)
   Genes: NZ_CP089331_1_237

3. Adenylosuccinate lyase, EC 4.3.2.2
   (S)-2-[5-Amino-1-(5-phospho-D-ribosyl)imidazole-4-carboxamido]succinate <-> 5-Amino-1-(5-Phospho-D-ribosyl)imidazole-4-carboxamide + Fumarate  (cytosol)
   Genes: NZ_CP089331_1_237

4. Phosphoribosylaminoimidazolecarboxamide formyltransferase, EC 2.1.2.3
   10-Formyltetrahydrofolate + 5-Amino-1-(5-Phospho-D-ribosyl)imidazole-4-carboxamide <-> 5-Formamido-1-(5-phospho-D-ribosyl)imidazole-4-carboxamide + 5,6,7,8-Tetrahydrofolate  (cytosol)
   Genes: NZ_CP089331_1_2146

5. IMP cyclohydrolase, EC 3.5.4.10
   H2O + IMP <-> 5-Formamido-1-(5-phospho-D-ribosyl)imidazole-4-carboxamide  (cytosol)
   Genes: NZ_CP089331_1_2146

6. Phosphoribosylglycinamide formyltransferase, EC 2.1.2.2
   10-Formyltetrahydrofolate + N1-(5-Phospho-D-ribosyl)glycinamide <-> N2-Formyl-N1-(5-phospho-D-ribosyl)glycinamide + H+ + 5,6,7,8-Tetrahydrofolate  (cytosol)
   Genes: NZ_CP089331_1_2149 or NZ_CP089331_1_621

7. Phosphoribosylformylglycinamidine synthase, EC 6.3.5.3
   ATP + N2-Formyl-N1-(5-phospho-D-ribosyl)glycinamide + L-Glutamine + H2O -> ADP + 2-(Formamido)-N1-(5-phospho-D-ribosyl)acetamidine + L-Glutamate + H+ + Phosphate  (cytosol)
   Genes: NZ_CP089331_1_243

8. Phosphoribosylaminoimidazole synthase, EC 6.3.3.1
   ATP + 2-(Formamido)-N1-(5-phospho-D-ribosyl)acetamidine -> ADP + 5-amino-1-(5-phospho-D-ribosyl)imidazole + 2 H+ + Phosphate  (cytosol)
   Genes: NZ_CP089331_1_2150

9. Phosphoribosylaminoimidazole carboxylase, EC 6.3.4.18
   5-amino-1-(5-phospho-D-ribosyl)imidazole + ATP + Bicarbonate -> 5-phosphoribosyl-5-carboxyaminoimidazole + ADP + H+ + Phosphate  (cytosol)
   Genes: NZ_CP089331_1_1128

10. Phosphoribosylaminoimidazole carboxylase (mutase rxn), EC 5.4.99.18
   5-amino-1-(5-phospho-D-ribosyl)imidazole-4-carboxylate <-> 5-phosphoribosyl-5-carboxyaminoimidazole  (cytosol)
   Genes: NZ_CP089331_1_1128

11. Aspartate carbamoyltransferase, EC 2.1.3.2
   L-Aspartate + Carbamoyl phosphate -> N-Carbamoyl-L-aspartate + H+ + Phosphate  (cytosol)
   Genes: NZ_CP089331_1_1559

12. Dihydroorotase, EC 3.5.2.3
   (S)-Dihydroorotate + H2O <-> N-Carbamoyl-L-aspartate + H+  (cytosol)
   Genes: NZ_CP089331_1_1558

13. CTP synthase (glutamine), EC 6.3.4.2
   ATP + L-Glutamine + H2O + UTP -> ADP + CTP + L-Glutamate + 2 H+ + Phosphate  (cytosol)
   Genes: NZ_CP089331_1_2001

14. Dihydroorotic acid (menaquinone-8)
   (S)-Dihydroorotate + Menaquinone 8 -> Menaquinol 8 + Orotate  (cytosol)
   Genes: NZ_CP089331_1_1547 and NZ_CP089331_1_1548

15. Orotate phosphoribosyltransferase, EC 2.4.2.10
   Orotidine 5'-phosphate + Diphosphate <-> Orotate + 5-Phospho-alpha-D-ribose 1-diphosphate  (cytosol)
   Genes: NZ_CP089331_1_267

16. Glutamine phosphoribosyldiphosphate amidotransferase, EC 2.4.2.14
   L-Glutamine + H2O + 5-Phospho-alpha-D-ribose 1-diphosphate -> L-Glutamate + Diphosphate + 5-Phospho-beta-D-ribosylamine  (cytosol)
   Genes: NZ_CP089331_1_1011 or NZ_CP089331_1_2151 or NZ_CP089331_1_616

17. Phosphoribosylglycinamide synthase, EC 6.3.4.13
   ATP + Glycine + 5-Phospho-beta-D-ribosylamine <-> ADP + N1-(5-Phospho-D-ribosyl)glycinamide + H+ + Phosphate  (cytosol)
   Genes: NZ_CP089331_1_34

18. GAR transformylase-T, EC 2.1.2.-
   ATP + Formate + N1-(5-Phospho-D-ribosyl)glycinamide -> ADP + N2-Formyl-N1-(5-phospho-D-ribosyl)glycinamide + H+ + Phosphate  (cytosol)
   Genes: NZ_CP089331_1_621

19. Dihydoorotic acid dehydrogenase  irreversible, EC 1.3.99.11
   (S)-Dihydroorotate + O2 -> Hydrogen peroxide + Orotate  (cytosol)
   Genes: NZ_CP089331_1_1547

20. IMP dehydrogenase, EC 1.1.1.205
   H2O + IMP + NAD+ -> H+ + NADH + Xanthosine 5'-phosphate  (cytosol)
   Genes: NZ_CP089331_1_416

21. GMP synthase, EC 6.3.5.2
   ATP + Ammonium + Xanthosine 5'-phosphate -> AMP + GMP + 2 H+ + Diphosphate  (cytosol)
   Genes: NZ_CP089331_1_880

22. GMP synthase, EC 6.3.5.2
   ATP + L-Glutamine + H2O + Xanthosine 5'-phosphate -> AMP + L-Glutamate + GMP + 2 H+ + Diphosphate  (cytosol)
   Genes: NZ_CP089331_1_880

23. Orotidine-5'-phosphate decarboxylase, EC 4.1.1.23
   H+ + Orotidine 5'-phosphate -> CO2 + UMP  (cytosol)
   Genes: NZ_CP089331_1_1546

24. Phosphoribosylaminoimidazolesuccinocarboxamide synthase, EC 6.3.2.6
   5-amino-1-(5-phospho-D-ribosyl)imidazole-4-carboxylate + L-Aspartate + ATP -> (S)-2-[5-Amino-1-(5-phospho-D-ribosyl)imidazole-4-carboxamido]succinate + ADP + H+ + Phosphate  (cytosol)
   Genes: NZ_CP089331_1_241